Path2Models BMID000000140708: Penicillin and cephalosporin biosynthesis
Organism: Brachybacterium faecium (strain ATCC 43885 / DSM 4810 / NCIB 9860)
2 reactions and 2 genes.
The model assigns no subsystems; reactions are grouped by the KEGG pathway of their KEGG reaction, so a group may be only a fragment of its pathway. Arrows are two-way because the pipeline did not curate directions.

1. Penicillin hydrolase, EC 3.5.2.6
   H2O + penicillin ⇌ penicilloic acid  (intracellular)
   Genes: Bfae_03900

2. Cephalosporin-C acetylhdrolase, EC 3.1.1.41
   H(+) + deacetylcephalosporin C(1-) + acetate ⇌ cephalosporin C(1-) + H2O  (intracellular)
   Genes: Bfae_01660